matlab_r5 (LabFisUFV/lista-GEM): Reactions with no subsystem (part 3 of 10)
Organism: Rhodotorula toruloides
1602 reactions and 307 genes.

- H2O + phosphatidate (1-18:0, 2-18:1) → phosphate + diglyceride (1-18:0, 2-18:1) in the vacuolar membrane. PA phosphatase (1-18:0, 2-18:1), vacuolar membrane, encoded by RHTO_05653.
- diglyceride (1-18:0, 2-18:1) [endoplasmic reticulum membrane] ⇌ diglyceride (1-18:0, 2-18:1) [vacuolar membrane]. diglyceride (1-18:0, 2-18:1) transport, ER membrane-vacuolar membrane, no gene assigned.
- phosphatidate (1-18:0, 2-18:1) + ATP ⇌ ADP + 1,2-diacylglycerol 3-diphosphate (1-18:0, 2-18:1) in the vacuolar membrane. PA kinase (1-18:0, 2-18:1), vacuolar membrane, no gene assigned.
- H2O + 1,2-diacylglycerol 3-diphosphate (1-18:0, 2-18:1) → phosphate + phosphatidate (1-18:0, 2-18:1) + H+ in the vacuolar membrane. DGPP phosphatase (1-18:0, 2-18:1), vacuolar membrane, encoded by RHTO_06122.
- H+ + phosphatidate (1-18:0, 2-18:1) + CTP ⇌ diphosphate + CDP-diacylglycerol (1-18:0, 2-18:1) in the endoplasmic reticulum membrane. CDP-diacylglycerol synthase (1-18:0, 2-18:1), endoplasmic reticulum membrane, encoded by RHTO_01718.
- CDP-diacylglycerol (1-18:0, 2-18:1) + myo-inositol → H+ + CMP + 1-phosphatidyl-1D-myo-inositol (1-18:0, 2-18:1) in the endoplasmic reticulum membrane. PI synthase (1-18:0, 2-18:1), endoplasmic reticulum membrane, encoded by RHTO_02741.
- 1-phosphatidyl-1D-myo-inositol (1-18:0, 2-18:1) [endoplasmic reticulum membrane] ⇌ 1-phosphatidyl-1D-myo-inositol (1-18:0, 2-18:1) [Golgi membrane]. 1-phosphatidyl-1D-myo-inositol (1-18:0, 2-18:1) transport, ER membrane-Golgi membrane, no gene assigned.
- ATP + 1-phosphatidyl-1D-myo-inositol (1-18:0, 2-18:1) → H+ + ADP + 1-phosphatidyl-1D-myo-inositol 4-phosphate (1-18:0, 2-18:1) in the Golgi membrane. phosphatidylinositol 4-kinase (1-18:0, 2-18:1), Golgi membrane, encoded by RHTO_04987 and RHTO_03971.
- H2O + 1-phosphatidyl-1D-myo-inositol 4-phosphate (1-18:0, 2-18:1) → phosphate + 1-phosphatidyl-1D-myo-inositol (1-18:0, 2-18:1) in the Golgi membrane. PI 4-P phosphatase (1-18:0, 2-18:1), Golgi membrane, encoded by RHTO_06596.
- ceramide-1 (C24) [Golgi] + 1-phosphatidyl-1D-myo-inositol (1-18:0, 2-18:1) [Golgi membrane] → inositol-P-ceramide A (C24) [Golgi] + diglyceride (1-18:0, 2-18:1) [Golgi membrane]. IPC synthase (PI (1-18:0, 2-18:1) ceramide-1 (C24)), encoded by RHTO_02119 and RHTO_06200.
- diglyceride (1-18:0, 2-18:1) [endoplasmic reticulum membrane] ⇌ diglyceride (1-18:0, 2-18:1) [Golgi membrane]. diglyceride (1-18:0, 2-18:1) transport, ER membrane-Golgi membrane, no gene assigned.
- ceramide-1 (C26) [Golgi] + 1-phosphatidyl-1D-myo-inositol (1-18:0, 2-18:1) [Golgi membrane] → inositol-P-ceramide A (C26) [Golgi] + diglyceride (1-18:0, 2-18:1) [Golgi membrane]. IPC synthase (PI (1-18:0, 2-18:1) ceramide-1 (C26)), encoded by RHTO_02119 and RHTO_06200.
- 1-phosphatidyl-1D-myo-inositol (1-18:0, 2-18:1) [endoplasmic reticulum membrane] ⇌ 1-phosphatidyl-1D-myo-inositol (1-18:0, 2-18:1) [vacuolar membrane]. 1-phosphatidyl-1D-myo-inositol (1-18:0, 2-18:1) transport, ER membrane-vacuolar membrane, no gene assigned.
- ATP + 1-phosphatidyl-1D-myo-inositol (1-18:0, 2-18:1) → H+ + ADP + 1-phosphatidyl-1D-myo-inositol 4-phosphate (1-18:0, 2-18:1) in the vacuolar membrane. phosphatidylinositol 4-kinase (1-18:0, 2-18:1), vacuolar membrane, encoded by RHTO_02338.
- ATP + 1-phosphatidyl-1D-myo-inositol (1-18:0, 2-18:1) → H+ + ADP + 1-phosphatidyl-1D-myo-inositol 3-phosphate (1-18:0, 2-18:1) in the vacuolar membrane. phosphatidylinositol 3-kinase (1-18:0, 2-18:1), vacuolar membrane, encoded by RHTO_00351 and RHTO_02082.
- ATP + 1-phosphatidyl-1D-myo-inositol 3-phosphate (1-18:0, 2-18:1) → H+ + ADP + 1-phosphatidyl-1D-myo-inositol 3,5-bisphosphate (1-18:0, 2-18:1) in the vacuolar membrane. PI 3-P 5-kinase (1-18:0, 2-18:1), vacuolar membrane, encoded by RHTO_03528.
- H2O + 1-phosphatidyl-1D-myo-inositol 3,5-bisphosphate (1-18:0, 2-18:1) → phosphate + 1-phosphatidyl-1D-myo-inositol 3-phosphate (1-18:0, 2-18:1) in the vacuolar membrane. PI 3,5-P2 phosphatase (1-18:0, 2-18:1), vacuolar membrane, encoded by RHTO_02964.
- 1-phosphatidyl-1D-myo-inositol 3-phosphate (1-18:0, 2-18:1) [vacuolar membrane] ⇌ 1-phosphatidyl-1D-myo-inositol 3-phosphate (1-18:0, 2-18:1) [Golgi membrane]. 1-phosphatidyl-1D-myo-inositol 3-phosphate (1-18:0, 2-18:1) transport, vacuolar membrane-Golgi membrane, no gene assigned.
- H2O + 1-phosphatidyl-1D-myo-inositol 3-phosphate (1-18:0, 2-18:1) → phosphate + 1-phosphatidyl-1D-myo-inositol (1-18:0, 2-18:1) in the Golgi membrane. PI 3-P phosphatase (1-18:0, 2-18:1), Golgi membrane, encoded by RHTO_02964.
- 1-phosphatidyl-1D-myo-inositol 3-phosphate (1-18:0, 2-18:1) [vacuolar membrane] ⇌ 1-phosphatidyl-1D-myo-inositol 3-phosphate (1-18:0, 2-18:1) [endoplasmic reticulum membrane]. 1-phosphatidyl-1D-myo-inositol 3-phosphate (1-18:0, 2-18:1) transport, vacuolar membrane-endoplasmic reticulum membrane, no gene assigned.
- 1-phosphatidyl-1D-myo-inositol 3,5-bisphosphate (1-18:0, 2-18:1) [vacuolar membrane] ⇌ 1-phosphatidyl-1D-myo-inositol 3,5-bisphosphate (1-18:0, 2-18:1) [cytoplasm]. 1-phosphatidyl-1D-myo-inositol 3,5-bisphosphate (1-18:0, 2-18:1) transport, vacuolar membrane-cytoplasm, no gene assigned.
- 1-phosphatidyl-1D-myo-inositol 3,5-bisphosphate (1-18:0, 2-18:1) [vacuolar membrane] ⇌ 1-phosphatidyl-1D-myo-inositol 3,5-bisphosphate (1-18:0, 2-18:1) [cell envelope]. 1-phosphatidyl-1D-myo-inositol 3,5-bisphosphate (1-18:0, 2-18:1) transport, vacuolar membrane-cell envelope, no gene assigned.
- H2O + 1-phosphatidyl-1D-myo-inositol 3,5-bisphosphate (1-18:0, 2-18:1) → phosphate + 1-phosphatidyl-1D-myo-inositol 3-phosphate (1-18:0, 2-18:1) in the cell envelope. PI 3,5-P2 phosphatase (1-18:0, 2-18:1), cell envelope, encoded by RHTO_02964.
- H2O + 1-phosphatidyl-1D-myo-inositol 3-phosphate (1-18:0, 2-18:1) → 1-phosphatidyl-1D-myo-inositol (1-18:0, 2-18:1) + phosphate in the cell envelope. PI 3-P phosphatase (1-18:0, 2-18:1), cell envelope, encoded by RHTO_02964.
- ATP + 1-phosphatidyl-1D-myo-inositol (1-18:0, 2-18:1) → H+ + ADP + 1-phosphatidyl-1D-myo-inositol 4-phosphate (1-18:0, 2-18:1) in the cell envelope. phosphatidylinositol 4-kinase (1-18:0, 2-18:1), cell envelope, encoded by RHTO_02338 or RHTO_02780 or RHTO_03971.
- ATP + 1-phosphatidyl-1D-myo-inositol 4-phosphate (1-18:0, 2-18:1) → H+ + ADP + 1-phosphatidyl-1D-myo-inositol 4,5-bisphosphate (1-18:0, 2-18:1) in the cell envelope. PI 4-P 5-kinase (1-18:0, 2-18:1), cell envelope, encoded by RHTO_00646.
- 1-phosphatidyl-1D-myo-inositol 4,5-bisphosphate (1-18:0, 2-18:1) + H2O → 1-phosphatidyl-1D-myo-inositol 4-phosphate (1-18:0, 2-18:1) + phosphate in the cell envelope. PI 4,5-P2 phosphatase (1-18:0, 2-18:1), cell envelope, encoded by RHTO_02964.
- 1-phosphatidyl-1D-myo-inositol 4-phosphate (1-18:0, 2-18:1) + H2O → 1-phosphatidyl-1D-myo-inositol (1-18:0, 2-18:1) + phosphate in the cell envelope. PI 4-P phosphatase (1-18:0, 2-18:1), cell envelope, encoded by RHTO_02964.
- 1-phosphatidyl-1D-myo-inositol (1-18:0, 2-18:1) + H2O → H+ + oleate + 1-acylglycerophosphoinositol (18:0) in the cell envelope. PI phospholipase B (1-18:0, 2-18:1), cell envelope, encoded by RHTO_04785.
- H2O + 1-acylglycerophosphoinositol (18:0) → sn-glycero-3-phosphoinositol + H+ + stearate in the cell envelope. LPI phospholipase B (18:0), cell envelope, encoded by RHTO_04785.
- stearate [cell envelope] ⇌ stearate [cytoplasm]. stearate transport, cell envelope-cytoplasm, no gene assigned. Modeling reaction required for intercellular transport, gene unknown
- stearate [cytoplasm] ⇌ stearate [peroxisome]. octadecanoate (n-C18:0) transport, no gene assigned. Modeling reaction required for intercellular transport, gene unknown
- ATP + CoA + stearate → AMP + diphosphate + stearoyl-CoA in the peroxisome. fatty-acid--CoA ligase (stearate), peroxisome, encoded by RHTO_04941 or RHTO_04957.
- stearate [extracellular] ⇌ stearate [cytoplasm]. octadecanoate (n-C18:0) transport, no gene assigned. Modeling reaction required for intercellular transport, gene unknown
- stearate [cytoplasm] ⇌ stearate [endoplasmic reticulum membrane]. stearate transport, cytoplasm-ER membrane, no gene assigned. Modeling reaction required for intercellular transport, gene unknown
- CoA + ATP + stearate → stearoyl-CoA + AMP + diphosphate in the endoplasmic reticulum membrane. fatty-acid--CoA ligase (stearate), endoplasmic reticulum membrane, encoded by RHTO_00058 or RHTO_04350.
- stearoyl-CoA [cytoplasm] ⇌ stearoyl-CoA [endoplasmic reticulum membrane]. stearoyl-CoA transport, cytoplasm-ER membrane, no gene assigned. Modeling reaction required for intercellular transport, gene unknown
- stearoyl-CoA + diglyceride (1-16:0, 2-18:1) → CoA + triglyceride (1-16:0, 2-18:1, 3-18:0) in the endoplasmic reticulum membrane. diacylglycerol acyltransferase (1-16:0, 2-18:1, 3-18:0), endoplasmic reticulum membrane, encoded by RHTO_00726 or RHTO_01962.
- triglyceride (1-16:0, 2-18:1, 3-18:0) [endoplasmic reticulum membrane] → 0.86141 triglyceride backbone [cytoplasm] + 0.25642 C16:0 chain [cytoplasm] + 0.28448 C18:0 chain [cytoplasm] + 0.28246 C18:1 chain [cytoplasm]. triglyceride (1-16:0, 2-18:1, 3-18:0) [endoplasmic reticulum membrane] SLIME rxn, no gene assigned.
- diglyceride (1-16:0, 2-18:2) + stearoyl-CoA → triglyceride (1-16:0, 2-18:2, 3-18:0) + CoA in the endoplasmic reticulum membrane. diacylglycerol acyltransferase (1-16:0, 2-18:2, 3-18:0), endoplasmic reticulum membrane, encoded by RHTO_00726 or RHTO_01962.
- triglyceride (1-16:0, 2-18:2, 3-18:0) [endoplasmic reticulum membrane] → 0.28044 C18:2 chain [cytoplasm] + 0.85939 triglyceride backbone [cytoplasm] + 0.25642 C16:0 chain [cytoplasm] + 0.28448 C18:0 chain [cytoplasm]. triglyceride (1-16:0, 2-18:2, 3-18:0) [endoplasmic reticulum membrane] SLIME rxn, no gene assigned.
- diglyceride (1-16:0, 2-18:3) + stearoyl-CoA → triglyceride (1-16:0, 2-18:3, 3-18:0) + CoA in the endoplasmic reticulum membrane. diacylglycerol acyltransferase (1-16:0, 2-18:3, 3-18:0), endoplasmic reticulum membrane, encoded by RHTO_00726 or RHTO_01962.
- triglyceride (1-16:0, 2-18:3, 3-18:0) [endoplasmic reticulum membrane] → 0.27843 C18:3 chain [cytoplasm] + 0.85738 triglyceride backbone [cytoplasm] + 0.25642 C16:0 chain [cytoplasm] + 0.28448 C18:0 chain [cytoplasm]. triglyceride (1-16:0, 2-18:3, 3-18:0) [endoplasmic reticulum membrane] SLIME rxn, no gene assigned.
- stearoyl-CoA + diglyceride (1-18:0, 2-18:1) → CoA + triglyceride (1-18:0, 2-18:1, 3-18:0) in the endoplasmic reticulum membrane. diacylglycerol acyltransferase (1-18:0, 2-18:1, 3-18:0), endoplasmic reticulum membrane, encoded by RHTO_00726 or RHTO_01962.
- triglyceride (1-18:0, 2-18:1, 3-18:0) [endoplasmic reticulum membrane] → 0.88947 triglyceride backbone [cytoplasm] + 0.56896 C18:0 chain [cytoplasm] + 0.28246 C18:1 chain [cytoplasm]. triglyceride (1-18:0, 2-18:1, 3-18:0) [endoplasmic reticulum membrane] SLIME rxn, no gene assigned.
- diglyceride (1-18:0, 2-18:2) + stearoyl-CoA → triglyceride (1-18:0, 2-18:2, 3-18:0) + CoA in the endoplasmic reticulum membrane. diacylglycerol acyltransferase (1-18:0, 2-18:2, 3-18:0), endoplasmic reticulum membrane, encoded by RHTO_00726 or RHTO_01962.
- triglyceride (1-18:0, 2-18:2, 3-18:0) [endoplasmic reticulum membrane] → 0.28044 C18:2 chain [cytoplasm] + 0.88745 triglyceride backbone [cytoplasm] + 0.56896 C18:0 chain [cytoplasm]. triglyceride (1-18:0, 2-18:2, 3-18:0) [endoplasmic reticulum membrane] SLIME rxn, no gene assigned.
- diglyceride (1-18:0, 2-18:3) + stearoyl-CoA → triglyceride (1-18:0, 2-18:3, 3-18:0) + CoA in the endoplasmic reticulum membrane. diacylglycerol acyltransferase (1-18:0, 2-18:3, 3-18:0), endoplasmic reticulum membrane, encoded by RHTO_00726 or RHTO_01962.
- triglyceride (1-18:0, 2-18:3, 3-18:0) [endoplasmic reticulum membrane] → 0.27843 C18:3 chain [cytoplasm] + 0.88544 triglyceride backbone [cytoplasm] + 0.56896 C18:0 chain [cytoplasm]. triglyceride (1-18:0, 2-18:3, 3-18:0) [endoplasmic reticulum membrane] SLIME rxn, no gene assigned.
- stearoyl-CoA + dihydroxyacetone phosphate → CoA + acylglycerone phosphate (18:0) in the endoplasmic reticulum membrane. dihydroxyacetone phosphate acyltransferase (18:0), endoplasmic reticulum membrane, encoded by RHTO_03058.
- H+ + NADPH + acylglycerone phosphate (18:0) → NADP(+) + 1-acyl-sn-glycerol 3-phosphate (18:0) in the endoplasmic reticulum membrane. acyl dhap reductase (18:0), endoplasmic reticulum membrane, encoded by RHTO_03193.
- linoleoyl-CoA + 1-acyl-sn-glycerol 3-phosphate (18:0) → phosphatidate (1-18:0, 2-18:2) + CoA in the endoplasmic reticulum membrane. 1-acyl-sn-glycerol-3-phosphate acyltransferase (1-18:0, 2-18:2), endoplasmic reticulum membrane, encoded by RHTO_05332 or RHTO_06718.
- phosphatidate (1-18:0, 2-18:2) + H+ + CTP ⇌ CDP-diacylglycerol (1-18:0, 2-18:2) + diphosphate in the endoplasmic reticulum membrane. CDP-diacylglycerol synthase (1-18:0, 2-18:2), endoplasmic reticulum membrane, encoded by RHTO_01718.
- CDP-diacylglycerol (1-18:0, 2-18:2) + myo-inositol → 1-phosphatidyl-1D-myo-inositol (1-18:0, 2-18:2) + H+ + CMP in the endoplasmic reticulum membrane. PI synthase (1-18:0, 2-18:2), endoplasmic reticulum membrane, encoded by RHTO_02741.
- 1-phosphatidyl-1D-myo-inositol (1-18:0, 2-18:2) [endoplasmic reticulum membrane] ⇌ 1-phosphatidyl-1D-myo-inositol (1-18:0, 2-18:2) [cytoplasm]. 1-phosphatidyl-1D-myo-inositol (1-18:0, 2-18:2) transport, ER membrane-cytoplasm, no gene assigned.
- 1-phosphatidyl-1D-myo-inositol (1-18:0, 2-18:2) [endoplasmic reticulum membrane] ⇌ 1-phosphatidyl-1D-myo-inositol (1-18:0, 2-18:2) [cell envelope]. 1-phosphatidyl-1D-myo-inositol (1-18:0, 2-18:2) transport, ER membrane-cell envelope, no gene assigned.
- 1-phosphatidyl-1D-myo-inositol (1-18:0, 2-18:2) + ATP → 1-phosphatidyl-1D-myo-inositol 4-phosphate (1-18:0, 2-18:2) + H+ + ADP in the cell envelope. phosphatidylinositol 4-kinase (1-18:0, 2-18:2), cell envelope, encoded by RHTO_02338 or RHTO_02780 or RHTO_03971.
- 1-phosphatidyl-1D-myo-inositol 4-phosphate (1-18:0, 2-18:2) + ATP → 1-phosphatidyl-1D-myo-inositol 4,5-bisphosphate (1-18:0, 2-18:2) + H+ + ADP in the cell envelope. PI 4-P 5-kinase (1-18:0, 2-18:2), cell envelope, encoded by RHTO_00646.
- 1-phosphatidyl-1D-myo-inositol 4,5-bisphosphate (1-18:0, 2-18:2) + H2O → 1-phosphatidyl-1D-myo-inositol 4-phosphate (1-18:0, 2-18:2) + phosphate in the cell envelope. PI 4,5-P2 phosphatase (1-18:0, 2-18:2), cell envelope, encoded by RHTO_02964.
- 1-phosphatidyl-1D-myo-inositol 4-phosphate (1-18:0, 2-18:2) + H2O → 1-phosphatidyl-1D-myo-inositol (1-18:0, 2-18:2) + phosphate in the cell envelope. PI 4-P phosphatase (1-18:0, 2-18:2), cell envelope, encoded by RHTO_02964.
- 1-phosphatidyl-1D-myo-inositol (1-18:0, 2-18:2) + H2O → linoleate + H+ + 1-acylglycerophosphoinositol (18:0) in the cell envelope. PI phospholipase B (1-18:0, 2-18:2), cell envelope, encoded by RHTO_04785.
- 1-phosphatidyl-1D-myo-inositol 4-phosphate (1-18:0, 2-18:2) [cell envelope] ⇌ 1-phosphatidyl-1D-myo-inositol 4-phosphate (1-18:0, 2-18:2) [cytoplasm]. 1-phosphatidyl-1D-myo-inositol 4-phosphate (1-18:0, 2-18:2) transport, cell envelope-cytoplasm, no gene assigned.
- 1-phosphatidyl-1D-myo-inositol 4-phosphate (1-18:0, 2-18:2) [cell envelope] ⇌ 1-phosphatidyl-1D-myo-inositol 4-phosphate (1-18:0, 2-18:2) [endoplasmic reticulum membrane]. 1-phosphatidyl-1D-myo-inositol 4-phosphate (1-18:0, 2-18:2) transport, cell envelope-endoplasmic reticulum membrane, no gene assigned.
- 1-phosphatidyl-1D-myo-inositol 4-phosphate (1-18:0, 2-18:2) + H2O → 1-phosphatidyl-1D-myo-inositol (1-18:0, 2-18:2) + phosphate in the endoplasmic reticulum membrane. PI 4-P phosphatase (1-18:0, 2-18:2), endoplasmic reticulum membrane, encoded by RHTO_02964.
- 1-phosphatidyl-1D-myo-inositol (1-18:0, 2-18:2) [endoplasmic reticulum membrane] ⇌ 1-phosphatidyl-1D-myo-inositol (1-18:0, 2-18:2) [Golgi membrane]. 1-phosphatidyl-1D-myo-inositol (1-18:0, 2-18:2) transport, ER membrane-Golgi membrane, no gene assigned.
- 1-phosphatidyl-1D-myo-inositol (1-18:0, 2-18:2) [Golgi membrane] + ceramide-1 (C24) [Golgi] → diglyceride (1-18:0, 2-18:2) [Golgi membrane] + inositol-P-ceramide A (C24) [Golgi]. IPC synthase (PI (1-18:0, 2-18:2) ceramide-1 (C24)), encoded by RHTO_02119 and RHTO_06200.
- diglyceride (1-18:0, 2-18:2) [endoplasmic reticulum membrane] ⇌ diglyceride (1-18:0, 2-18:2) [Golgi membrane]. diglyceride (1-18:0, 2-18:2) transport, ER membrane-Golgi membrane, no gene assigned.
- 1-phosphatidyl-1D-myo-inositol (1-18:0, 2-18:2) [Golgi membrane] + ceramide-1 (C26) [Golgi] → diglyceride (1-18:0, 2-18:2) [Golgi membrane] + inositol-P-ceramide A (C26) [Golgi]. IPC synthase (PI (1-18:0, 2-18:2) ceramide-1 (C26)), encoded by RHTO_02119 and RHTO_06200.
- 1-phosphatidyl-1D-myo-inositol (1-18:0, 2-18:2) + ATP → 1-phosphatidyl-1D-myo-inositol 4-phosphate (1-18:0, 2-18:2) + H+ + ADP in the Golgi membrane. phosphatidylinositol 4-kinase (1-18:0, 2-18:2), Golgi membrane, encoded by (RHTO_04987 and RHTO_02780) or RHTO_03971.
- 1-phosphatidyl-1D-myo-inositol 4-phosphate (1-18:0, 2-18:2) + H2O → 1-phosphatidyl-1D-myo-inositol (1-18:0, 2-18:2) + phosphate in the Golgi membrane. PI 4-P phosphatase (1-18:0, 2-18:2), Golgi membrane, encoded by RHTO_03093 or RHTO_06596.
- 1-phosphatidyl-1D-myo-inositol (1-18:0, 2-18:2) [endoplasmic reticulum membrane] ⇌ 1-phosphatidyl-1D-myo-inositol (1-18:0, 2-18:2) [nucleus]. 1-phosphatidyl-1D-myo-inositol (1-18:0, 2-18:2) transport, ER membrane-nucleus, no gene assigned.
- 1-phosphatidyl-1D-myo-inositol (1-18:0, 2-18:2) + ATP → 1-phosphatidyl-1D-myo-inositol 4-phosphate (1-18:0, 2-18:2) + ADP + H+ in the nucleus. phosphatidylinositol 4-kinase (1-18:0, 2-18:2), nucleus, encoded by RHTO_02780 or RHTO_03971.
- 1-phosphatidyl-1D-myo-inositol 4-phosphate (1-18:0, 2-18:2) + ATP → 1-phosphatidyl-1D-myo-inositol 4,5-bisphosphate (1-18:0, 2-18:2) + ADP + H+ in the nucleus. PI 4-P 5-kinase (1-18:0, 2-18:2), nucleus, encoded by RHTO_00646.
- 1-phosphatidyl-1D-myo-inositol 4,5-bisphosphate (1-18:0, 2-18:2) + H2O → diglyceride (1-18:0, 2-18:2) + 1D-myo-inositol 1,4,5-trisphosphate + H+ in the nucleus. PI 4,5-P2 phospholipase C (1-18:0, 2-18:2), nucleus, encoded by RHTO_03876.
- diglyceride (1-18:0, 2-18:2) [endoplasmic reticulum membrane] ⇌ diglyceride (1-18:0, 2-18:2) [nucleus]. diglyceride (1-18:0, 2-18:2) transport, ER membrane-nucleus, no gene assigned.
- 1-phosphatidyl-1D-myo-inositol 4,5-bisphosphate (1-18:0, 2-18:2) [cytoplasm] ⇌ 1-phosphatidyl-1D-myo-inositol 4,5-bisphosphate (1-18:0, 2-18:2) [nucleus]. 1-phosphatidyl-1D-myo-inositol 4,5-bisphosphate (1-18:0, 2-18:2) transport, cytoplasm-nucleus, no gene assigned.
- 1-phosphatidyl-1D-myo-inositol (1-18:0, 2-18:2) [endoplasmic reticulum membrane] ⇌ 1-phosphatidyl-1D-myo-inositol (1-18:0, 2-18:2) [vacuolar membrane]. 1-phosphatidyl-1D-myo-inositol (1-18:0, 2-18:2) transport, ER membrane-vacuolar membrane, no gene assigned.
- 1-phosphatidyl-1D-myo-inositol (1-18:0, 2-18:2) + ATP → 1-phosphatidyl-1D-myo-inositol 3-phosphate (1-18:0, 2-18:2) + H+ + ADP in the vacuolar membrane. phosphatidylinositol 3-kinase (1-18:0, 2-18:2), vacuolar membrane, encoded by RHTO_00351 and RHTO_02082.
- 1-phosphatidyl-1D-myo-inositol 3-phosphate (1-18:0, 2-18:2) + ATP → 1-phosphatidyl-1D-myo-inositol 3,5-bisphosphate (1-18:0, 2-18:2) + H+ + ADP in the vacuolar membrane. PI 3-P 5-kinase (1-18:0, 2-18:2), vacuolar membrane, encoded by RHTO_03528.
- 1-phosphatidyl-1D-myo-inositol 3,5-bisphosphate (1-18:0, 2-18:2) + H2O → 1-phosphatidyl-1D-myo-inositol 3-phosphate (1-18:0, 2-18:2) + phosphate in the vacuolar membrane. PI 3,5-P2 phosphatase (1-18:0, 2-18:2), vacuolar membrane, encoded by RHTO_02964.
- 1-phosphatidyl-1D-myo-inositol 3-phosphate (1-18:0, 2-18:2) [vacuolar membrane] ⇌ 1-phosphatidyl-1D-myo-inositol 3-phosphate (1-18:0, 2-18:2) [endoplasmic reticulum membrane]. 1-phosphatidyl-1D-myo-inositol 3-phosphate (1-18:0, 2-18:2) transport, vacuolar membrane-endoplasmic reticulum membrane, no gene assigned.
- 1-phosphatidyl-1D-myo-inositol 3-phosphate (1-18:0, 2-18:2) [vacuolar membrane] ⇌ 1-phosphatidyl-1D-myo-inositol 3-phosphate (1-18:0, 2-18:2) [Golgi membrane]. 1-phosphatidyl-1D-myo-inositol 3-phosphate (1-18:0, 2-18:2) transport, vacuolar membrane-Golgi membrane, no gene assigned.
- 1-phosphatidyl-1D-myo-inositol 3-phosphate (1-18:0, 2-18:2) + H2O → 1-phosphatidyl-1D-myo-inositol (1-18:0, 2-18:2) + phosphate in the Golgi membrane. PI 3-P phosphatase (1-18:0, 2-18:2), Golgi membrane, encoded by RHTO_02964.
- 1-phosphatidyl-1D-myo-inositol 3,5-bisphosphate (1-18:0, 2-18:2) [vacuolar membrane] ⇌ 1-phosphatidyl-1D-myo-inositol 3,5-bisphosphate (1-18:0, 2-18:2) [cytoplasm]. 1-phosphatidyl-1D-myo-inositol 3,5-bisphosphate (1-18:0, 2-18:2) transport, vacuolar membrane-cytoplasm, no gene assigned.
- 1-phosphatidyl-1D-myo-inositol 3,5-bisphosphate (1-18:0, 2-18:2) [vacuolar membrane] ⇌ 1-phosphatidyl-1D-myo-inositol 3,5-bisphosphate (1-18:0, 2-18:2) [cell envelope]. 1-phosphatidyl-1D-myo-inositol 3,5-bisphosphate (1-18:0, 2-18:2) transport, vacuolar membrane-cell envelope, no gene assigned.
- 1-phosphatidyl-1D-myo-inositol 3,5-bisphosphate (1-18:0, 2-18:2) + H2O → 1-phosphatidyl-1D-myo-inositol 3-phosphate (1-18:0, 2-18:2) + phosphate in the cell envelope. PI 3,5-P2 phosphatase (1-18:0, 2-18:2), cell envelope, encoded by RHTO_02964.
- 1-phosphatidyl-1D-myo-inositol 3-phosphate (1-18:0, 2-18:2) + H2O → 1-phosphatidyl-1D-myo-inositol (1-18:0, 2-18:2) + phosphate in the cell envelope. PI 3-P phosphatase (1-18:0, 2-18:2), cell envelope, encoded by RHTO_02964.
- 1-phosphatidyl-1D-myo-inositol (1-18:0, 2-18:2) + ATP → 1-phosphatidyl-1D-myo-inositol 4-phosphate (1-18:0, 2-18:2) + H+ + ADP in the vacuolar membrane. phosphatidylinositol 4-kinase (1-18:0, 2-18:2), vacuolar membrane, encoded by RHTO_02338.
- 1-phosphatidyl-1D-myo-inositol (1-18:0, 2-18:2) [endoplasmic reticulum membrane] → 0.28044 C18:2 chain [cytoplasm] + 0.8631 1-phosphatidyl-1D-myo-inositol backbone [cytoplasm] + 0.28448 C18:0 chain [cytoplasm]. 1-phosphatidyl-1D-myo-inositol (1-18:0, 2-18:2) [endoplasmic reticulum membrane] SLIME rxn, no gene assigned.
- 1-phosphatidyl-1D-myo-inositol 4,5-bisphosphate (1-18:0, 2-18:2) [cytoplasm] ⇌ 1-phosphatidyl-1D-myo-inositol 4,5-bisphosphate (1-18:0, 2-18:2) [cell envelope]. 1-phosphatidyl-1D-myo-inositol 4,5-bisphosphate (1-18:0, 2-18:2) transport, cytoplasm-cell envelope, no gene assigned.
- CDP-diacylglycerol (1-18:0, 2-18:2) + L-serine → phosphatidyl-L-serine (1-18:0, 2-18:2) + H+ + CMP in the endoplasmic reticulum membrane. PS synthase (1-18:0, 2-18:2), endoplasmic reticulum membrane, encoded by RHTO_00574.
- phosphatidyl-L-serine (1-18:0, 2-18:2) [endoplasmic reticulum membrane] ⇌ phosphatidyl-L-serine (1-18:0, 2-18:2) [cell envelope]. phosphatidyl-L-serine (1-18:0, 2-18:2) transport, ER membrane-cell envelope, no gene assigned.
- phosphatidyl-L-serine (1-18:0, 2-18:2) + H2O → linoleate + H+ + 1-acylglycerophosphoserine (18:0) in the cell envelope. PS phospholipase B (1-18:0, 2-18:2), cell envelope, encoded by RHTO_04785.
- H2O + 1-acylglycerophosphoserine (18:0) → H+ + stearate + sn-glycero-3-phosphoserine in the cell envelope. LPS phospholipase B (18:0), cell envelope, encoded by RHTO_04785.
- phosphatidyl-L-serine (1-18:0, 2-18:2) [endoplasmic reticulum membrane] ⇌ phosphatidyl-L-serine (1-18:0, 2-18:2) [mitochondrial membrane]. phosphatidyl-L-serine (1-18:0, 2-18:2) transport, ER membrane-mitochondrial membrane, no gene assigned.
- phosphatidyl-L-serine (1-18:0, 2-18:2) + H+ → phosphatidylethanolamine (1-18:0, 2-18:2) + CO2 in the mitochondrial membrane. PS decarboxylase (1-18:0, 2-18:2), mitochondrial membrane, encoded by RHTO_07994.
- phosphatidylethanolamine (1-18:0, 2-18:2) [endoplasmic reticulum membrane] ⇌ phosphatidylethanolamine (1-18:0, 2-18:2) [mitochondrial membrane]. phosphatidylethanolamine (1-18:0, 2-18:2) transport, ER membrane-mitochondrial membrane, no gene assigned.
- phosphatidyl-L-serine (1-18:0, 2-18:2) [endoplasmic reticulum membrane] ⇌ phosphatidyl-L-serine (1-18:0, 2-18:2) [vacuolar membrane]. phosphatidyl-L-serine (1-18:0, 2-18:2) transport, ER membrane-vacuolar membrane, no gene assigned.
- phosphatidyl-L-serine (1-18:0, 2-18:2) + H+ → phosphatidylethanolamine (1-18:0, 2-18:2) + CO2 in the vacuolar membrane. PS decarboxylase (1-18:0, 2-18:2), vacuolar membrane, encoded by RHTO_01587 or RHTO_03399.
- phosphatidylethanolamine (1-18:0, 2-18:2) [endoplasmic reticulum membrane] ⇌ phosphatidylethanolamine (1-18:0, 2-18:2) [vacuolar membrane]. phosphatidylethanolamine (1-18:0, 2-18:2) transport, ER membrane-vacuolar membrane, no gene assigned.
- phosphatidyl-L-serine (1-18:0, 2-18:2) [endoplasmic reticulum membrane] → 0.28044 C18:2 chain [cytoplasm] + 0.78804 phosphatidyl-L-serine backbone [endoplasmic reticulum membrane] + 0.28448 C18:0 chain [cytoplasm]. phosphatidyl-L-serine (1-18:0, 2-18:2) [endoplasmic reticulum membrane] SLIME rxn, no gene assigned.
- phosphatidyl-L-serine backbone [endoplasmic reticulum membrane] ⇌ phosphatidyl-L-serine backbone [cytoplasm]. phosphatidyl-L-serine transport, ER membrane-cytoplasm, no gene assigned. Modeling reaction required for intercellular transport, gene unknown
- phosphatidate (1-18:0, 2-18:2) + H2O → diglyceride (1-18:0, 2-18:2) + phosphate in the endoplasmic reticulum membrane. PA phosphatase (1-18:0, 2-18:2), endoplasmic reticulum membrane, encoded by RHTO_04894.
- diglyceride (1-18:0, 2-18:2) + CDP-choline → phosphatidylcholine (1-18:0, 2-18:2) + H+ + CMP in the endoplasmic reticulum membrane. cholinephosphotransferase (1-18:0, 2-18:2), endoplasmic reticulum membrane, encoded by RHTO_00276.
- phosphatidylcholine (1-18:0, 2-18:2) + diglyceride (1-16:0, 2-18:1) ⇌ triglyceride (1-16:0, 2-18:1, 3-18:2) + 1-acylglycerophosphocholine (18:0) in the endoplasmic reticulum membrane. PC (1-18:0, 2-18:2) diacylglycerol (1-16:0, 2-18:1) acyltransferase, endoplasmic reticulum membrane, encoded by RHTO_01945.
- phosphatidylcholine (1-16:0, 2-18:2) + diglyceride (1-16:0, 2-18:1) ⇌ triglyceride (1-16:0, 2-18:1, 3-18:2) + 1-acylglycerophosphocholine (16:0) in the endoplasmic reticulum membrane. PC (1-16:0, 2-18:2) diacylglycerol (1-16:0, 2-18:1) acyltransferase, endoplasmic reticulum membrane, encoded by RHTO_01945.
- phosphatidylethanolamine (1-16:0, 2-18:2) + diglyceride (1-16:0, 2-18:1) ⇌ triglyceride (1-16:0, 2-18:1, 3-18:2) + 1-acylglycerophosphoethanolamine (16:0) in the endoplasmic reticulum membrane. PE (1-16:0, 2-18:2) diacylglycerol (1-16:0, 2-18:1) acyltransferase, endoplasmic reticulum membrane, encoded by RHTO_01945.
- phosphatidylethanolamine (1-18:0, 2-18:2) + diglyceride (1-16:0, 2-18:1) ⇌ triglyceride (1-16:0, 2-18:1, 3-18:2) + 1-acylglycerophosphoethanolamine (18:0) in the endoplasmic reticulum membrane. PE (1-18:0, 2-18:2) diacylglycerol (1-16:0, 2-18:1) acyltransferase, endoplasmic reticulum membrane, encoded by RHTO_01945.
- diglyceride (1-16:0, 2-18:1) + phosphatidylethanolamine (1-18:0, 2-18:1) ⇌ triglyceride (1-16:0, 2-18:1, 3-18:1) + 1-acylglycerophosphoethanolamine (18:0) in the endoplasmic reticulum membrane. PE (1-18:0, 2-18:1) diacylglycerol (1-16:0, 2-18:1) acyltransferase, endoplasmic reticulum membrane, encoded by RHTO_01945.
- diglyceride (1-16:0, 2-18:1) + phosphatidylcholine (1-16:0, 2-18:1) ⇌ triglyceride (1-16:0, 2-18:1, 3-18:1) + 1-acylglycerophosphocholine (16:0) in the endoplasmic reticulum membrane. PC (1-16:0, 2-18:1) diacylglycerol (1-16:0, 2-18:1) acyltransferase, endoplasmic reticulum membrane, encoded by RHTO_01945.
- diglyceride (1-16:0, 2-18:1) + phosphatidylcholine (1-18:0, 2-18:1) ⇌ triglyceride (1-16:0, 2-18:1, 3-18:1) + 1-acylglycerophosphocholine (18:0) in the endoplasmic reticulum membrane. PC (1-18:0, 2-18:1) diacylglycerol (1-16:0, 2-18:1) acyltransferase, endoplasmic reticulum membrane, encoded by RHTO_01945.
- diglyceride (1-16:0, 2-18:1) + phosphatidylethanolamine (1-16:0, 2-18:1) ⇌ triglyceride (1-16:0, 2-18:1, 3-18:1) + 1-acylglycerophosphoethanolamine (16:0) in the endoplasmic reticulum membrane. PE (1-16:0, 2-18:1) diacylglycerol (1-16:0, 2-18:1) acyltransferase, endoplasmic reticulum membrane, encoded by RHTO_01945.
- triglyceride (1-16:0, 2-18:1, 3-18:1) [endoplasmic reticulum membrane] → 0.85939 triglyceride backbone [cytoplasm] + 0.25642 C16:0 chain [cytoplasm] + 0.56492 C18:1 chain [cytoplasm]. triglyceride (1-16:0, 2-18:1, 3-18:1) [endoplasmic reticulum membrane] SLIME rxn, no gene assigned.
- phosphatidylethanolamine (1-16:0, 2-18:3) + diglyceride (1-16:0, 2-18:1) ⇌ triglyceride (1-16:0, 2-18:1, 3-18:3) + 1-acylglycerophosphoethanolamine (16:0) in the endoplasmic reticulum membrane. PE (1-16:0, 2-18:3) diacylglycerol (1-16:0, 2-18:1) acyltransferase, endoplasmic reticulum membrane, encoded by RHTO_01945.
- phosphatidylcholine (1-16:0, 2-18:3) + diglyceride (1-16:0, 2-18:1) ⇌ triglyceride (1-16:0, 2-18:1, 3-18:3) + 1-acylglycerophosphocholine (16:0) in the endoplasmic reticulum membrane. PC (1-16:0, 2-18:3) diacylglycerol (1-16:0, 2-18:1) acyltransferase, endoplasmic reticulum membrane, encoded by RHTO_01945.
- phosphatidylcholine (1-18:0, 2-18:3) + diglyceride (1-16:0, 2-18:1) ⇌ triglyceride (1-16:0, 2-18:1, 3-18:3) + 1-acylglycerophosphocholine (18:0) in the endoplasmic reticulum membrane. PC (1-18:0, 2-18:3) diacylglycerol (1-16:0, 2-18:1) acyltransferase, endoplasmic reticulum membrane, encoded by RHTO_01945.
- phosphatidylethanolamine (1-18:0, 2-18:3) + diglyceride (1-16:0, 2-18:1) ⇌ triglyceride (1-16:0, 2-18:1, 3-18:3) + 1-acylglycerophosphoethanolamine (18:0) in the endoplasmic reticulum membrane. PE (1-18:0, 2-18:3) diacylglycerol (1-16:0, 2-18:1) acyltransferase, endoplasmic reticulum membrane, encoded by RHTO_01945.
- diglyceride (1-16:0, 2-18:2) + phosphatidylethanolamine (1-18:0, 2-18:2) ⇌ triglyceride (1-16:0, 2-18:2, 3-18:2) + 1-acylglycerophosphoethanolamine (18:0) in the endoplasmic reticulum membrane. PE (1-18:0, 2-18:2) diacylglycerol (1-16:0, 2-18:2) acyltransferase, endoplasmic reticulum membrane, encoded by RHTO_01945.
- diglyceride (1-16:0, 2-18:2) + phosphatidylcholine (1-16:0, 2-18:2) ⇌ triglyceride (1-16:0, 2-18:2, 3-18:2) + 1-acylglycerophosphocholine (16:0) in the endoplasmic reticulum membrane. PC (1-16:0, 2-18:2) diacylglycerol (1-16:0, 2-18:2) acyltransferase, endoplasmic reticulum membrane, encoded by RHTO_01945.
- diglyceride (1-16:0, 2-18:2) + phosphatidylcholine (1-18:0, 2-18:2) ⇌ triglyceride (1-16:0, 2-18:2, 3-18:2) + 1-acylglycerophosphocholine (18:0) in the endoplasmic reticulum membrane. PC (1-18:0, 2-18:2) diacylglycerol (1-16:0, 2-18:2) acyltransferase, endoplasmic reticulum membrane, encoded by RHTO_01945.
- diglyceride (1-16:0, 2-18:2) + phosphatidylethanolamine (1-16:0, 2-18:2) ⇌ triglyceride (1-16:0, 2-18:2, 3-18:2) + 1-acylglycerophosphoethanolamine (16:0) in the endoplasmic reticulum membrane. PE (1-16:0, 2-18:2) diacylglycerol (1-16:0, 2-18:2) acyltransferase, endoplasmic reticulum membrane, encoded by RHTO_01945.
- diglyceride (1-16:0, 2-18:2) + phosphatidylethanolamine (1-16:0, 2-18:3) ⇌ triglyceride (1-16:0, 2-18:2, 3-18:3) + 1-acylglycerophosphoethanolamine (16:0) in the endoplasmic reticulum membrane. PE (1-16:0, 2-18:3) diacylglycerol (1-16:0, 2-18:2) acyltransferase, endoplasmic reticulum membrane, encoded by RHTO_01945.
- diglyceride (1-16:0, 2-18:2) + phosphatidylcholine (1-16:0, 2-18:3) ⇌ triglyceride (1-16:0, 2-18:2, 3-18:3) + 1-acylglycerophosphocholine (16:0) in the endoplasmic reticulum membrane. PC (1-16:0, 2-18:3) diacylglycerol (1-16:0, 2-18:2) acyltransferase, endoplasmic reticulum membrane, encoded by RHTO_01945.
- diglyceride (1-16:0, 2-18:2) + phosphatidylcholine (1-18:0, 2-18:3) ⇌ triglyceride (1-16:0, 2-18:2, 3-18:3) + 1-acylglycerophosphocholine (18:0) in the endoplasmic reticulum membrane. PC (1-18:0, 2-18:3) diacylglycerol (1-16:0, 2-18:2) acyltransferase, endoplasmic reticulum membrane, encoded by RHTO_01945.
- diglyceride (1-16:0, 2-18:2) + phosphatidylethanolamine (1-18:0, 2-18:3) ⇌ triglyceride (1-16:0, 2-18:2, 3-18:3) + 1-acylglycerophosphoethanolamine (18:0) in the endoplasmic reticulum membrane. PE (1-18:0, 2-18:3) diacylglycerol (1-16:0, 2-18:2) acyltransferase, endoplasmic reticulum membrane, encoded by RHTO_01945.
- diglyceride (1-16:0, 2-18:3) + phosphatidylethanolamine (1-18:0, 2-18:3) ⇌ triglyceride (1-16:0, 2-18:3, 3-18:3) + 1-acylglycerophosphoethanolamine (18:0) in the endoplasmic reticulum membrane. PE (1-18:0, 2-18:3) diacylglycerol (1-16:0, 2-18:3) acyltransferase, endoplasmic reticulum membrane, encoded by RHTO_01945.
- diglyceride (1-16:0, 2-18:3) + phosphatidylcholine (1-16:0, 2-18:3) ⇌ triglyceride (1-16:0, 2-18:3, 3-18:3) + 1-acylglycerophosphocholine (16:0) in the endoplasmic reticulum membrane. PC (1-16:0, 2-18:3) diacylglycerol (1-16:0, 2-18:3) acyltransferase, endoplasmic reticulum membrane, encoded by RHTO_01945.
- diglyceride (1-16:0, 2-18:3) + phosphatidylcholine (1-18:0, 2-18:3) ⇌ triglyceride (1-16:0, 2-18:3, 3-18:3) + 1-acylglycerophosphocholine (18:0) in the endoplasmic reticulum membrane. PC (1-18:0, 2-18:3) diacylglycerol (1-16:0, 2-18:3) acyltransferase, endoplasmic reticulum membrane, encoded by RHTO_01945.
- diglyceride (1-16:0, 2-18:3) + phosphatidylethanolamine (1-16:0, 2-18:3) ⇌ triglyceride (1-16:0, 2-18:3, 3-18:3) + 1-acylglycerophosphoethanolamine (16:0) in the endoplasmic reticulum membrane. PE (1-16:0, 2-18:3) diacylglycerol (1-16:0, 2-18:3) acyltransferase, endoplasmic reticulum membrane, encoded by RHTO_01945.
- 1-acylglycerophosphocholine (18:0) [endoplasmic reticulum membrane] ⇌ 1-acylglycerophosphocholine (18:0) [lipid particle]. 1-acylglycerophosphocholine (18:0) transport, ER membrane-lipid particle, no gene assigned.
- H2O + 1-acylglycerophosphocholine (18:0) → H+ + stearate + sn-glycero-3-phosphocholine in the endoplasmic reticulum membrane. LPC phospholipase B (18:0), endoplasmic reticulum membrane, encoded by RHTO_01001.
- sn-glycero-3-phosphocholine [endoplasmic reticulum membrane] ⇌ sn-glycero-3-phosphocholine [cytoplasm]. sn-glycero-3-phosphocholine transport, ER membrane-cytoplasm, no gene assigned. Modeling reaction required for intercellular transport, gene unknown
- sn-glycero-3-phosphocholine [extracellular] ⇌ sn-glycero-3-phosphocholine [cytoplasm]. glycero-3-phosphocholine transport, encoded by RHTO_03814. Included by getModelFromHomology
- sn-glycero-3-phosphocholine [cell envelope] ⇌ sn-glycero-3-phosphocholine [cytoplasm]. sn-glycero-3-phosphocholine transport, cell envelope-cytoplasm, no gene assigned. Modeling reaction required for intercellular transport, gene unknown
- diglyceride (1-18:0, 2-18:1) + phosphatidylcholine (1-18:0, 2-18:1) ⇌ triglyceride (1-18:0, 2-18:1, 3-18:1) + 1-acylglycerophosphocholine (18:0) in the endoplasmic reticulum membrane. PC (1-18:0, 2-18:1) diacylglycerol (1-18:0, 2-18:1) acyltransferase, endoplasmic reticulum membrane, encoded by RHTO_01945.
- diglyceride (1-18:0, 2-18:1) + phosphatidylethanolamine (1-18:0, 2-18:1) ⇌ triglyceride (1-18:0, 2-18:1, 3-18:1) + 1-acylglycerophosphoethanolamine (18:0) in the endoplasmic reticulum membrane. PE (1-18:0, 2-18:1) diacylglycerol (1-18:0, 2-18:1) acyltransferase, endoplasmic reticulum membrane, encoded by RHTO_01945.
- triglyceride (1-18:0, 2-18:1, 3-18:1) [endoplasmic reticulum membrane] → 0.88745 triglyceride backbone [cytoplasm] + 0.28448 C18:0 chain [cytoplasm] + 0.56492 C18:1 chain [cytoplasm]. triglyceride (1-18:0, 2-18:1, 3-18:1) [endoplasmic reticulum membrane] SLIME rxn, no gene assigned.
- phosphatidylethanolamine (1-18:0, 2-18:2) + diglyceride (1-18:0, 2-18:1) ⇌ triglyceride (1-18:0, 2-18:1, 3-18:2) + 1-acylglycerophosphoethanolamine (18:0) in the endoplasmic reticulum membrane. PE (1-18:0, 2-18:2) diacylglycerol (1-18:0, 2-18:1) acyltransferase, endoplasmic reticulum membrane, encoded by RHTO_01945.
- phosphatidylcholine (1-18:0, 2-18:2) + diglyceride (1-18:0, 2-18:1) ⇌ triglyceride (1-18:0, 2-18:1, 3-18:2) + 1-acylglycerophosphocholine (18:0) in the endoplasmic reticulum membrane. PC (1-18:0, 2-18:2) diacylglycerol (1-18:0, 2-18:1) acyltransferase, endoplasmic reticulum membrane, encoded by RHTO_01945.